BiGGr 562_60468: Membrane Lipid Metabolism
Organism: Escherichia coli (genome 562.60468)
29 reactions and 10 genes.
The model file names no subsystems; reactions are grouped by the subsystem or pathway that their identifiers have in BiGG, VMH, KEGG or MetaCyc, so a group may be only a fragment of its pathway.

- oleoyl-CoA(4-) <-> trans-2-octadecenoyl-CoA(4-) in the cytosol. 3-cis-2-trans-enoyl-CoA isomerase (EC 5.3.3.8), encoded by EJMNANGC_03812.
- (3S)-3-hydroxyoctadecanoyl-CoA(4-) <-> water + trans-2-octadecenoyl-CoA(4-) in the cytosol. 3-hydroxyacyl-CoA dehydratase (3-hydroxyoctadecanoyl-CoA) (EC 4.2.1.134, 4.2.1.17), encoded by EJMNANGC_02317 or EJMNANGC_03812. Rhea 78603.
- (9Z)-myristoleoyl-CoA(4-) <-> trans-tetradec-2-enoyl-CoA(4-) in the cytosol. 3-cis-2-trans-enoyl-CoA isomerase (EC 5.3.3.8), encoded by EJMNANGC_03812.
- (S)-3-hydroxytetradecanoyl-CoA(4-) <-> water + trans-tetradec-2-enoyl-CoA(4-) in the cytosol. 3-hydroxyacyl-CoA dehydratase (3-hydroxytetradecanoyl-CoA) (EC 4.2.1.17, 4.2.1.74), encoded by EJMNANGC_02317 or EJMNANGC_03812. Rhea 31171.
- palmitoleoyl-CoA(4-) <-> (E)-hexadec-2-enoyl-CoA(4-) in the cytosol. 3-cis-2-trans-enoyl-CoA isomerase (EC 5.3.3.8), encoded by EJMNANGC_03812. Rhea 28771.
- (S)-3-hydroxypalmitoyl-CoA(4-) <-> water + (E)-hexadec-2-enoyl-CoA(4-) in the cytosol. 3-hydroxyacyl-CoA dehydratase (3-hydroxyhexadecanoyl-CoA) (EC 4.2.1.17, 4.2.1.74), encoded by EJMNANGC_02317 or EJMNANGC_03812. Rhea 31163.
- (S)-3-hydroxydecanoyl-CoA(4-) <-> trans-dec-2-enoyl-CoA(4-) + water in the cytosol. 3-hydroxyacyl-CoA dehydratase (3-hydroxydecanoyl-CoA) (EC 4.2.1.17, 4.2.1.74), encoded by EJMNANGC_02317 or EJMNANGC_03812. Rhea 31191.
- acetyl-CoA(4-) + ATP(4-) + hydrogencarbonate -> ADP(3-) + hydron + malonyl-CoA(5-) + hydrogenphosphate in the cytosol. acetyl-CoA carboxylase (EC 6.4.1.2), encoded by EJMNANGC_02292 and EJMNANGC_03211 and EJMNANGC_03212 and EJMNANGC_00183. Rhea 11308.
- 3-oxotetradecanoyl-CoA(4-) + hydron + NADH(2-) <-> (S)-3-hydroxytetradecanoyl-CoA(4-) + NAD(1-) in the cytosol. 3-hydroxyacyl-CoA dehydrogenase (3-oxotetradecanoyl-CoA) (EC 1.1.1.211, 1.1.1.35), encoded by EJMNANGC_03812 or EJMNANGC_02317. Rhea 31167.
- 3-oxodecanoyl-CoA(4-) + hydron + NADH(2-) <-> (S)-3-hydroxydecanoyl-CoA(4-) + NAD(1-) in the cytosol. 3-hydroxyacyl-CoA dehydrogenase (3-oxodecanoyl-CoA) (EC 1.1.1.211, 1.1.1.35), encoded by EJMNANGC_03812 or EJMNANGC_02317. Rhea 31187.
- 3-oxolauroyl-CoA(4-) + hydron + NADH(2-) <-> (S)-3-hydroxylauroyl-CoA(4-) + NAD(1-) in the cytosol. 3-hydroxyacyl-CoA dehydrogenase (3-oxododecanoyl-CoA) (EC 1.1.1.211, 1.1.1.35), encoded by EJMNANGC_03812 or EJMNANGC_02317. Rhea 31179.
- (S)-3-hydroxylauroyl-CoA(4-) <-> trans-dodec-2-enoyl-CoA(4-) + water in the cytosol. 3-hydroxyacyl-CoA dehydratase (3-hydroxydodecanoyl-CoA) (EC 4.2.1.17, 4.2.1.74), encoded by EJMNANGC_02317 or EJMNANGC_03812. Rhea 31075.
- 3-oxopalmitoyl-CoA(4-) + hydron + NADH(2-) <-> (S)-3-hydroxypalmitoyl-CoA(4-) + NAD(1-) in the cytosol. 3-hydroxyacyl-CoA dehydrogenase (3-oxohexadecanoyl-CoA) (EC 1.1.1.211, 1.1.1.35), encoded by EJMNANGC_02317 or EJMNANGC_03812. Rhea 31159.
- acetoacetyl-CoA(4-) + hydron + NADH(2-) <-> (S)-3-hydroxybutanoyl-CoA(4-) + NAD(1-) in the cytosol. 3-hydroxyacyl-CoA dehydrogenase (acetoacetyl-CoA) (EC 1.1.1.35), encoded by EJMNANGC_03812 or EJMNANGC_02317. Rhea 30799.
- (S)-3-hydroxybutanoyl-CoA(4-) <-> crotonoyl-CoA(4-) + water in the cytosol. 3-hydroxyacyl-CoA dehydratase (3-hydroxybutanoyl-CoA) (EC 4.2.1.150, 4.2.1.17, 4.2.1.55), encoded by EJMNANGC_02317 or EJMNANGC_03812. Rhea 26558.
- 3-oxohexanoyl-CoA(4-) + hydron + NADH(2-) <-> (S)-3-hydroxyhexanoyl-CoA(4-) + NAD(1-) in the cytosol. 3-hydroxyacyl-CoA dehydrogenase (3-oxohexanoyl-CoA) (EC 1.1.1.211, 1.1.1.35), encoded by EJMNANGC_03812 or EJMNANGC_02317. Rhea 31143.
- (S)-3-hydroxyhexanoyl-CoA(4-) <-> water + trans-hex-2-enoyl-CoA(4-) in the cytosol. 3-hydroxyacyl-CoA dehydratase (3-hydroxyhexanoyl-CoA) (EC 4.2.1.17, 4.2.1.74), encoded by EJMNANGC_02317 or EJMNANGC_03812. Rhea 30547.
- 3-oxooctanoyl-CoA(4-) + hydron + NADH(2-) <-> (S)-3-hydroxyoctanoyl-CoA(4-) + NAD(1-) in the cytosol. 3-hydroxyacyl-CoA dehydrogenase (3-oxooctanoyl-CoA) (EC 1.1.1.211, 1.1.1.35), encoded by EJMNANGC_03812 or EJMNANGC_02317. Rhea 31195.
- (S)-3-hydroxyoctanoyl-CoA(4-) <-> water + trans-oct-2-enoyl-CoA(4-) in the cytosol. 3-hydroxyacyl-CoA dehydratase (3-hydroxyoctanoyl-CoA) (EC 4.2.1.17, 4.2.1.74), encoded by EJMNANGC_02317 or EJMNANGC_03812. Rhea 31199.
- 3-oxooctadecanoyl-CoA(4-) + hydron + NADH(2-) <-> (3S)-3-hydroxyoctadecanoyl-CoA(4-) + NAD(1-) in the cytosol. 3-hydroxyacyl-CoA dehydrogenase (3-oxooctadecanoyl-CoA), peroxisomal (EC 1.1.1.35), encoded by EJMNANGC_03812 or EJMNANGC_02317. Rhea 78739.
- acetyl-CoA(4-) + myristoyl-CoA(4-) <-> 3-oxopalmitoyl-CoA(4-) + coenzyme A(4-) in the cytosol. acetyl-CoA C-acyltransferase (tetradecanoyl-CoA) (r), encoded by EJMNANGC_02318 or EJMNANGC_03811. Rhea 18161.
- acetyl-CoA(4-) + butyryl-CoA(4-) <-> 3-oxohexanoyl-CoA(4-) + coenzyme A(4-) in the cytosol. acetyl-CoA C-acyltransferase (butanoyl-CoA) (r) (EC 2.3.1.16, 2.3.1.9), encoded by EJMNANGC_02318 or EJMNANGC_03811. Rhea 31111.
- acetyl-CoA(4-) + hexanoyl-CoA(4-) <-> 3-oxooctanoyl-CoA(4-) + coenzyme A(4-) in the cytosol. acetyl-CoA C-acyltransferase (hexanoyl-CoA) (r) (EC 2.3.1.9), encoded by EJMNANGC_02318 or EJMNANGC_03811. Rhea 31203.
- acetyl-CoA(4-) + octanoyl-CoA(4-) <-> 3-oxodecanoyl-CoA(4-) + coenzyme A(4-) in the cytosol. acetyl-CoA C-acyltransferase (octanoyl-CoA) (r) (EC 2.3.1.16, 2.3.1.9), encoded by EJMNANGC_02318 or EJMNANGC_03811. Rhea 31087.
- acetyl-CoA(4-) + decanoyl-CoA(4-) <-> 3-oxolauroyl-CoA(4-) + coenzyme A(4-) in the cytosol. acetyl-CoA C-acyltransferase (decanoyl-CoA) (r) (EC 2.3.1.9), encoded by EJMNANGC_03811 or EJMNANGC_02318. Rhea 31183.
- acetyl-CoA(4-) + lauroyl-CoA(4-) <-> 3-oxotetradecanoyl-CoA(4-) + coenzyme A(4-) in the cytosol. acetyl-CoA C-acyltransferase (dodecanoyl-CoA) (r), encoded by EJMNANGC_02318 or EJMNANGC_03811. Rhea 31091.
- 2 acetyl-CoA(4-) <-> acetoacetyl-CoA(4-) + coenzyme A(4-) in the cytosol. acetyl-CoA C-acetyltransferase (EC 2.3.1.9), encoded by EJMNANGC_02197 or EJMNANGC_02318 or EJMNANGC_03811. Rhea 21036.
- 3-oxooctadecanoyl-CoA(4-) + coenzyme A(4-) <-> acetyl-CoA(4-) + palmitoyl-CoA(4-) in the cytosol. acetyl-CoA acyltransferase (hexadecanoyl-CoA), (r), encoded by EJMNANGC_02318 or EJMNANGC_03811. Rhea 35279.
- acetyl-CoA(4-) + oxalate(2-) <-> acetate + oxalyl-CoA(5-) in the cytosol. acetyl-CoA:oxalate CoA-transferase, encoded by EJMNANGC_02347. Rhea 37883.

Genes: EJMNANGC_02317, EJMNANGC_03812, EJMNANGC_02292, EJMNANGC_03211, EJMNANGC_03212, EJMNANGC_00183, EJMNANGC_02318, EJMNANGC_03811, EJMNANGC_02197, EJMNANGC_02347